Reactions with no subsystem in an organism or community that the file does not name (part 2 of 4)
Subsystem of bin_126 (David-Lee86/min-com-choc), a genome-scale metabolic model of an organism or community that the file does not name. It holds 773 reactions and 653 genes.

194. DNA-DIRECTED-DNA-POLYMERASE-RXN
   a 2'-deoxyribonucleoside 5'-triphosphate + a deoxyribonucleic acid → diphosphate + a deoxyribonucleic acid  (cytosol)
   Genes: (bin_126_contig1_119099_119728_+) or (bin_126_contig3_41933_43834_+) or (bin_126_contig2_1260433_1260999_+) or (bin_126_contig2_1342065_1342373_-) or (bin_126_contig2_363260_363667_-) or (bin_126_contig2_180974_182413_+) or (bin_126_contig3_43843_44055_+) or (bin_126_contig2_182332_182970_+) or (bin_126_contig8_5701_6450_-) or (bin_126_contig2_957480_957908_+) or (bin_126_contig1_119668_121836_+) or (bin_126_contig2_365308_366006_-) or (bin_126_contig1_121994_122410_+) or (bin_126_contig3_41257_41796_+) or (bin_126_contig2_1342322_1343188_-) or (bin_126_contig2_957866_958153_+) or (bin_126_contig2_836519_836965_-) or (bin_126_contig1_121545_122039_+) or (bin_126_contig2_1260056_1260412_+)

195. RXN-17920
   NAD+ + a [DNA ligase]-L-lysine → a [DNA ligase]-N6-(5'-adenylyl)-L-lysine + β-nicotinamide D-ribonucleotide + 2 H+  (cytosol)

196. Nicotinamide-D-ribonucleotide amidohydrolase
   β-nicotinamide D-ribonucleotide + H2O ⇌ ammonium + β-nicotinate D-ribonucleotide  (cytosol)
   Genes: bin_126_contig2_1319780_1320238_+

197. DNA joinase
   a [DNA]-3'-hydroxyl + a 5'-phospho-[DNA] + NAD+ → a deoxyribonucleic acid + AMP + β-nicotinamide D-ribonucleotide + H+  (cytosol)
   Genes: (bin_126_contig1_166204_167112_-) or (bin_126_contig1_167837_168208_-) or (bin_126_contig1_167536_167718_-)

198. 5,6-Dihydrouracil:NAD+ oxidoreductase
   5,6-dihydrouracil + NAD+ ⇌ uracil + NADH + H+  (cytosol)
   Genes: (bin_126_contig3_69490_69918_-) or (bin_126_contig3_69089_69529_-) or (bin_126_contig3_67276_68544_-) or (bin_126_contig3_68778_69074_-)

199. RXN0-986
   an N1-ethyladenine in DNA + 2-oxoglutarate + dioxygen → an adenine in DNA + acetaldehyde + succinate + CO2  (cytosol)
   Genes: bin_126_contig5_16866_17534_+

200. modification methylase
   S-adenosyl-L-methionine + an adenine in DNA → S-adenosyl-L-homocysteine + an N6-methyladenine in DNA + H+  (cytosol)
   Genes: (bin_126_contig2_925036_925239_+) or (bin_126_contig2_1059464_1060408_+) or (bin_126_contig2_925185_925655_+)

201. RXN-18737
   an N1-methyladenine in DNA + 2-oxoglutarate + dioxygen → an adenine in DNA + CO2 + formaldehyde + succinate  (cytosol)
   Genes: bin_126_contig5_16866_17534_+

202. DNA oxidative demethylase
   a methylated nucleobase within DNA + dioxygen + 2-oxoglutarate → a nucleobase within DNA + CO2 + formaldehyde + succinate  (cytosol)
   Genes: bin_126_contig5_16866_17534_+

203. RXN0-984
   N1-methyladenine + dioxygen + 2-oxoglutarate → adenine + CO2 + formaldehyde + succinate  (cytosol)
   Genes: bin_126_contig5_16866_17534_+

204. RXN-18739
   1-methyl-dAMP + 2-oxoglutarate + dioxygen → dAMP + formaldehyde + succinate + CO2  (cytosol)
   Genes: bin_126_contig5_16866_17534_+

205. RXN0-7280
   1-methyl-dATP + 2-oxoglutarate + dioxygen → dATP + formaldehyde + succinate + CO2  (cytosol)
   Genes: bin_126_contig5_16866_17534_+

206. Oxalosuccinate:NADP+ oxidoreductase (decarboxylating)
   oxalosuccinate + H+ ⇌ 2-oxoglutarate + CO2  (cytosol)

207. RXN-6081
   (S)-2-acetolactate + an oxidized electron carrier + H+ → diacetyl + CO2 + a reduced two electron carrier  (cytosol)

208. RXN-14481
   S-adenosyl-L-methionine + N6-(3-methylbut-2-en-1-yl)-2-thioadenosine37 in tRNA → 2-(methylsulfanyl)-N6-prenyladenosine37 in tRNA + S-adenosyl-L-homocysteine + H+  (cytosol)

209. 6-Carboxyhexanoyl-CoA:L-alanine C-carboxyhexanoyltransferase
   H+ + pimeloyl-CoA + L-alanine → CO2 + CoA + (8S)-8-amino-7-oxononanoate  (cytosol)
   Genes: (bin_126_contig1_478433_478750_-) or (bin_126_contig1_478120_478428_-) or (bin_126_contig2_1206775_1207842_+) or (bin_126_contig1_477539_478099_-)

210. RXN-22286
   hydrosulfide + H+ ⇌ hydrogen sulfide  (cytosol)

211. RXN-20884
   a polysulfide + glutathione disulfide → a polysulfide + S-sulfanylglutathione + glutathione  (cytosol)

212. RXN-19040
   S-sulfanylglutathione + sulfite + H+ ⇌ glutathione + thiosulfate  (cytosol)
   Genes: (bin_126_contig2_485636_486514_+) or (bin_126_contig2_1305543_1305878_-) or (bin_126_contig2_1304938_1305528_-)

213. RXN-20693
   2 glutathione + an organic hydroperoxide → glutathione disulfide + H2O + an alcohol  (cytosol)
   Genes: (bin_126_contig2_1003966_1004349_+) or (bin_126_contig5_175259_175939_-) or (bin_126_contig2_318199_319008_+)

214. arsenate reductase (glutaredoxin)
   arsenate + glutathione + a reduced glutaredoxin + 2 H+ → arsenous acid + a [glutaredoxin]-glutathione disulfide + H2O  (cytosol)
   Genes: (bin_126_contig5_179533_179880_+) or (bin_126_contig5_173346_173705_-)

215. RXN-22315
   arsenous acid ⇌ arsenite + H+  (cytosol)

216. RXN-22316
   arsenite ⇌ arsenite2- + H+  (cytosol)

217. RXN-22317
   arsenite2- ⇌ arsenite3- + H+  (cytosol)

218. RXN-21019
   arsenous acid + 3 glutathione → arsenic triglutathione + 3 H2O  (cytosol)

219. RXN-21025
   thiarsahydroxy-[arsenate reductase] + glutathione + H+ → S-glutathionyl-thiarsahydroxy-[arsenate reductase] + H2O  (cytosol)

220. RXN-21026
   S-glutathionyl-thiarsahydroxy-[arsenate reductase] + a reduced glutaredoxin → S-arsorososulfanethiol-[arsenate reductase] + a [glutaredoxin]-glutathione disulfide + H2O  (cytosol)

221. RXN-21027
   S-arsorososulfanethiol-[arsenate reductase] + 2 H2O → an [arsenate reductase]-L-cysteine + arsenite + H+  (cytosol)

222. RXN-21024
   an [arsenate reductase]-L-cysteine + arsenate + H+ → thiarsahydroxy-[arsenate reductase] + H2O  (cytosol)

223. RXN-19611
   glutathione + 2,2-dichloroacetate → S-(2-chlorocarboxymethyl)-glutathione + chloride + H+  (cytosol)
   Genes: (bin_126_contig2_1110115_1110870_+) or (bin_126_contig2_108253_108951_-) or (bin_126_contig4_45027_45638_+) or (bin_126_contig2_39393_40067_-)

224. CPO
   an organic molecule + chloride + hydrogen peroxide + H+ → an organochlorine compound + 2 H2O  (cytosol)
   Genes: (bin_126_contig7_13037_13873_+) or (bin_126_contig7_10069_10593_+) or (bin_126_contig7_9834_10118_+)

225. RXN-19612
   S-(2-chlorocarboxymethyl)-glutathione + H2O → glyoxylate + glutathione + chloride + H+  (cytosol)

226. RXN-20687
   a reduced glutaredoxin + an organic hydroperoxide → an oxidized glutaredoxin + H2O + an alcohol  (cytosol)
   Genes: (bin_126_contig5_175259_175939_-) or (bin_126_contig2_318199_319008_+) or (bin_126_contig2_1003966_1004349_+)

227. RXN-19953
   a [2-Cys peroxiredoxin] with reduced L-cysteine residues + an organic hydroperoxide → a [2-Cys peroxiredoxin] with hydroxylated L-cysteine + an alcohol  (cytosol)

228. RXN-20689
   a [lipoyl-carrier protein]-N6-[(R)-dihydrolipoyl]-L-lysine + a [2-Cys peroxiredoxin] with a disulfide bond → a [lipoyl-carrier protein]-N6-[(R)-lipoyl]-L-lysine + a [2-Cys peroxiredoxin] with reduced L-cysteine residues  (cytosol)

229. RXN-20692
   a [2-Cys peroxiredoxin] with a disulfide bond + a reduced → a [2-Cys peroxiredoxin] with reduced L-cysteine residues + an oxidized  (cytosol)

230. MsrB
   a protein-L-methionine-(R)-S-oxide + a reduced thioredoxin → a [protein]-L-methionine + an oxidized thioredoxin + H2O  (cytosol)
   Genes: bin_126_contig2_556297_556764_+

231. RXN-18703
   a [3-mercaptopyruvate sulfurtransferase]-S-sulfanyl-L-cysteine + a reduced thioredoxin → a [3-mercaptopyruvate sulfurtransferase]-L-cysteine + hydrogen sulfide + an oxidized thioredoxin  (cytosol)

232. RXN-18702
   2-oxo-3-sulfanylpropanoate + a [3-mercaptopyruvate sulfurtransferase]-L-cysteine → a [3-mercaptopyruvate sulfurtransferase]-S-sulfanyl-L-cysteine + pyruvate  (cytosol)

233. ADPREDUCT-RXN
   a ribonucleoside diphosphate + a reduced thioredoxin → a 2'-deoxyribonucleoside 5'-diphosphate + an oxidized thioredoxin + H2O  (cytosol)
   Genes: (bin_126_contig2_338363_339127_-) or (bin_126_contig2_1169039_1169725_+) or (bin_126_contig2_1169787_1170968_+) or (bin_126_contig2_337890_338384_-) or (bin_126_contig2_1170972_1172060_+) or (bin_126_contig2_337513_337905_-)

234. RXN0-6359
   a sulfurated + hydrogen cyanide → an unsulfurated + thiocyanate + H+  (cytosol)
   Genes: (bin_126_contig2_485636_486514_+) or (bin_126_contig2_1305543_1305878_-) or (bin_126_contig2_1304938_1305528_-)

235. RXN-18232
   thiocyanate ⇌ isothiocyanate  (cytosol)

236. bioB
   2 S-adenosyl-L-methionine + a sulfurated + dethiobiotin + 2 a reduced [2Fe-2S] ferredoxin → an unsulfurated + biotin + 2 5'-deoxyadenosine + 2 L-methionine + 2 an oxidized [2Fe-2S] ferredoxin  (cytosol)
   Genes: bin_126_contig2_1272119_1273129_-

237. RXN0-7192
   biotin + ATP + H+ → biotinyl-5'-adenylate + diphosphate  (cytosol)

238. RXN-22002
   a [biotin carboxyl-carrier protein]-L-lysine + biotinyl-5'-adenylate → a [biotin carboxyl-carrier protein]-N6-biotinyl-L-lysine + AMP + 2 H+  (cytosol)

239. 3-(6'-methylthio)hexylmalate oxidoreductase (decarboxylating)
   3-[(6'-methylsulfanyl)hexyl]malate + NAD+ → 9-(methylsulfanyl)-2-oxononanoate + CO2 + NADH  (cytosol)
   Genes: bin_126_contig1_371120_372244_+

240. RXN-18202
   3-[(6'-methylsulfanyl)hexyl]malate + NAD+ ⇌ 3-carboxy-9-(methylsulfanyl)-2-oxononanoate + NADH + H+  (cytosol)

241. RXN-18203
   3-carboxy-9-(methylsulfanyl)-2-oxononanoate + H+ → 9-(methylsulfanyl)-2-oxononanoate + CO2  (cytosol)

242. 16S rRNA (cytidine1409-2'-O)-methyltransferase
   S-adenosyl-L-methionine + a cytidine1409 in 16S rRNA → S-adenosyl-L-homocysteine + a 2'-O-methylcytidine1409 in 16S rRNA + H+  (cytosol)
   Genes: bin_126_contig4_61763_62440_+

243. 23S rRNA (cytidine1920-2'-O)-methyltransferase
   S-adenosyl-L-methionine + a cytidine1920 in 23S rRNA → a 2'-O-methylcytidine1920 in 23S rRNA + S-adenosyl-L-homocysteine + H+  (cytosol)
   Genes: bin_126_contig4_61763_62440_+

244. RXN-14451
   caldariellaquinone + 2 H+ + 2 e- → caldariellaquinol  (cytosol)

245. 3-(7'-methylthio)heptylmalate oxidoreductase (decarboxylating)
   3-[(7'-methylsulfanyl)heptyl]malate + NAD+ → 10-(methylsulfanyl)-2-oxodecanoate + CO2 + NADH  (cytosol)
   Genes: bin_126_contig1_371120_372244_+

246. RXN-19770
   aminomalonate + H+ → glycine + CO2  (cytosol)
   Genes: (bin_126_contig4_129851_130855_-) or (bin_126_contig4_130872_131312_-) or (bin_126_contig2_559065_560369_+)

247. RXN-18200
   3-[(7'-methylsulfanyl)heptyl]malate + NAD+ ⇌ 3-carboxy-10-(methylsulfanyl)-2-oxodecanoate + NADH + H+  (cytosol)

248. RXN-18201
   3-carboxy-10-(methylsulfanyl)-2-oxodecanoate + H+ → 10-(methylsulfanyl)-2-oxodecanoate + CO2  (cytosol)

249. 3-isopropylmalate dehydrogenase
   (2R,3S)-3-isopropylmalate + NAD+ → 4-methyl-2-oxopentanoate + CO2 + NADH  (cytosol)
   Genes: bin_126_contig1_371120_372244_+

250. R4-RXN
   an organic hydroperoxide + NADH + H+ → an alcohol + H2O + NAD+  (cytosol)
   Genes: (bin_126_contig2_1003966_1004349_+) or (bin_126_contig5_175259_175939_-) or (bin_126_contig2_318199_319008_+)

251. Pyr5N
   a pyrimidine ribonucleotide + H2O → D-ribose 5-phosphate + a pyrimidine base  (cytosol)
   Genes: bin_126_contig2_125641_126246_-

252. Cytidine-5'-monophosphate phosphoribo(deoxyribo)hydrolase
   CMP + H2O → cytosine + D-ribofuranose 5-phosphate  (cytosol)
   Genes: bin_126_contig2_125641_126246_-

253. RXN-14986
   3-ethylmalate + NAD+ → 2-oxovalerate + CO2 + NADH  (cytosol)
   Genes: bin_126_contig1_371120_372244_+

254. RXN-14985
   2-oxovalerate + H+ ⇌ 1-butanal + CO2  (cytosol)
   Genes: (bin_126_contig5_167738_168616_-) or (bin_126_contig9_4219_4449_+) or (bin_126_contig5_166941_167705_-)

255. RXN-20691
   a reduced + NAD+ → an oxidized + NADH + H+  (cytosol)

256. RXN-18210
   3-ethylmalate + NAD+ ⇌ 3-ethyl-2-oxosuccinate + NADH + H+  (cytosol)

257. RXN-18211
   3-ethyl-2-oxosuccinate + H+ → 2-oxovalerate + CO2  (cytosol)

258. 23S rRNA (uridine2552-2'-O)-methyltransferase
   S-adenosyl-L-methionine + uridine2552 in 23S rRNA → a 2'-O-methyluridine2552 in 23S rRNA + S-adenosyl-L-homocysteine + H+  (cytosol)
   Genes: (bin_126_contig4_56474_57142_+) or (bin_126_contig4_56352_56552_+)

259. RXN0-1241
   S-adenosyl-L-methionine + a [release factor]-L-glutamine → a [release factor]-N5-methyl-L-glutamine + S-adenosyl-L-homocysteine + H+  (cytosol)
   Genes: (bin_126_contig2_1249849_1250460_+) or (bin_126_contig2_1249631_1249789_+)

260. (R)-2-Methylmalate hydro-lyase
   (R)-citramalate ⇌ citraconate + H2O  (cytosol)
   Genes: (bin_126_contig1_370481_371104_+) or (bin_126_contig1_369078_370481_+)

261. RXN2B4Q-49
   UDP-2-acetamido-2,3-dideoxy-3-{[(3R)-3-hydroxyhexadecanoyl]amino}-α-D-glucopyranose + H2O → UDP-3-N-[(3R)-3-hydroxyhexanoyl]-α-3-amino-3-deoxy-D-glucosamine + acetate  (cytosol)
   Genes: bin_126_contig1_171223_172203_-

262. RXN2B4Q-50
   a (3R)-3-hydroxydodecanoyl-[acp] + UDP-3-N-[(3R)-3-hydroxyhexanoyl]-α-3-amino-3-deoxy-D-glucosamine → UDP-2-N-[(3R)-3-hydroxydodecanoyl]-3-N-[(3R)-3-hydroxyhexanoyl]-α-3-amino-3-deoxy-D-glucosamine + a soluble [acyl-carrier protein] + H+  (cytosol)
   Genes: bin_126_contig2_771095_772273_+

263. octanoyl:GcvH transferase
   an octanoyl-[acp] + [glycine cleavage system lipoyl-carrier protein]-L-lysine ⇌ a [glycine-cleavage complex H protein] N6-octanoyl-L-lysine + a soluble [acyl-carrier protein] + H+  (cytosol)
   Genes: bin_126_contig2_1231904_1232383_-

264. RXN2B4Q-52
   lipid X (Brucella) + UDP-2-N-[(3R)-3-hydroxydodecanoyl]-3-N-[(3R)-3-hydroxyhexanoyl]-α-3-amino-3-deoxy-D-glucosamine → dephospho-lipid IVA (Brucella) + UDP + H+  (cytosol)
   Genes: (bin_126_contig1_344017_344271_+) or (bin_126_contig1_343424_344029_+) or (bin_126_contig1_343224_343418_+)

265. RXN2B4Q-53
   dephospho-lipid IVA (Brucella) + ATP → lipid IVA (Brucella) + ADP + H+  (cytosol)
   Genes: bin_126_contig2_1282300_1283178_+

266. NADPH:NAD+ oxidoreductase (B-specific)
   NAD+ + NADPH ⇌ NADH + NADP+  (cytosol)
   Genes: (bin_126_contig2_155821_156129_-) or (bin_126_contig2_154671_154928_-) or (bin_126_contig2_154925_155359_-) or (bin_126_contig2_155317_155817_-) or (bin_126_contig2_153187_154602_-)

267. Adenosine 5'-monophosphate phosphohydrolase
   AMP + H2O → adenosine + phosphate  (cytosol)

268. 3-isopropylmalate dehydratase
   (2R,3S)-3-isopropylmalate ⇌ (2S)-2-isopropylmalate  (cytosol)
   Genes: (bin_126_contig1_370481_371104_+) or (bin_126_contig1_369078_370481_+)

269. RXN-16427
   MoO2-molybdopterin cofactor + ATP + H+ → adenylyl molybdenum cofactor + diphosphate  (cytosol)
   Genes: bin_126_contig4_46693_47130_-

270. RXN-21601
   MoO2-molybdopterin cofactor + molybdopterin + 2 GTP + 3 H+ → bis(guanylyl molybdopterin) cofactor + 2 diphosphate + H2O  (cytosol)
   Genes: bin_126_contig4_46693_47130_-

271. RXN-20690
   a [lipoyl-carrier protein]-N6-[(R)-dihydrolipoyl]-L-lysine + an organic hydroperoxide → a [lipoyl-carrier protein]-N6-[(R)-lipoyl]-L-lysine + H2O + an alcohol  (cytosol)
   Genes: (bin_126_contig2_1003966_1004349_+) or (bin_126_contig5_175259_175939_-) or (bin_126_contig2_318199_319008_+)

272. MJ0883 (gene name)
   S-adenosyl-L-methionine + a guanine37 in tRNA → an N1-methylguanine37 in tRNA + S-adenosyl-L-homocysteine + H+  (cytosol)
   Genes: bin_126_contig1_367867_368526_+

273. RXN-22591
   a peptidoglycan + H2O → a peptidoglycan with N-acetyl-β-D-glucosamine at the reducing end + a peptidoglycan with N-acetylmuramoyl-pentapeptide at the non-reducing end  (cytosol)
   Genes: (bin_126_contig2_540014_541435_-) or (bin_126_contig2_539607_539951_-)

274. RXN-22612
   a peptidoglycan (L. plantarum) + H2O → a peptidoglycan with N-acetyl-β-D-glucosamine at the reducing end (L. plantarum) + a peptidoglycan with N-acetylmuramoyl-pentadepsipeptide at the non-reducing end (L. plantarum)  (cytosol)
   Genes: (bin_126_contig2_540014_541435_-) or (bin_126_contig2_539607_539951_-)

275. 6-thiopurine transmethylase
   S-adenosyl-L-methionine + a thiopurine → S-adenosyl-L-homocysteine + a thiopurine S-methylether + H+  (cytosol)
   Genes: bin_126_contig4_4116_4757_-

276. RXN-21432
   N-acetyl-β-D-glucosaminyl-(1 → 4)-N-acetyl-β-D-muramate + H2O → N-acetyl-β-D-glucosamine + N-acetyl-D-muramate  (cytosol)
   Genes: (bin_126_contig2_540014_541435_-) or (bin_126_contig2_539607_539951_-)

277. GTP phosphohydrolase (vesicle-releasing)
   GTP + H2O → H+ + GDP + phosphate  (cytosol)
   Genes: (bin_126_contig1_366010_366879_+) or (bin_126_contig1_365363_365914_+)

278. 23S rRNA pseudouridine955/2504/2580 synthase
   uridine955/2504/2580 in 23S rRNA → a pseudouridine955/2504/2580 in 23S rRNA  (cytosol)
   Genes: (bin_126_contig1_360737_361246_+) or (bin_126_contig1_361265_361720_+)

279. 3.4.21.92-RXN
   H2O + a protein → 2 a peptide + 2 H+  (cytosol)
   Genes: (bin_126_contig2_14819_15379_-) or (bin_126_contig2_15392_16384_-) or (bin_126_contig8_104263_104898_+) or (bin_126_contig2_838397_839056_-) or (bin_126_contig8_103874_104263_+) or (bin_126_contig8_104925_105380_+) or (bin_126_contig2_837939_838517_-)

280. chitotriose β-N-acetylglucosaminidase
   N,N',N''-triacetylchitotriose + H2O → N,N'-diacetylchitobiose + N-Acetyl-D-glucosamine  (cytosol)
   Genes: (bin_126_contig2_540014_541435_-) or (bin_126_contig2_539607_539951_-)

281. N,N'-diacetylchitobiose β-N-acetylglucosaminidase
   N,N'-diacetylchitobiose + H2O → 2 N-Acetyl-D-glucosamine  (cytosol)
   Genes: (bin_126_contig2_540014_541435_-) or (bin_126_contig2_539607_539951_-)

282. 3.2.1.52-RXN
   an N-acetyl-β-D-hexosaminide + H2O → an N-acetyl-β-D-hexosamine + an alcohol  (cytosol)
   Genes: (bin_126_contig2_540014_541435_-) or (bin_126_contig2_539607_539951_-)

283. ABC-11-RXN.cp
   ATP [cytosol] + a ferric hydroxamate complex [extracellular] + H2O [cytosol] → ADP [cytosol] + phosphate [cytosol] + a ferric hydroxamate complex [cytosol] + H+ [cytosol]
   Genes: (bin_126_contig9_43325_44134_+) or (bin_126_contig2_538805_539566_+) or (bin_126_contig3_37395_38207_+)

284. p-aminobenzoate:hexaprenyldiphosphate heaxaprenyltransferase
   all-trans-hexaprenyl diphosphate + 4-aminobenzoate ⇌ 3-all trans-hexaprenyl-4-aminobenzoate + diphosphate  (cytosol)
   Genes: bin_126_contig1_357639_358556_+

285. ABC-10-RXN.cp
   ATP [cytosol] + iron(III)-enterobactin complex [extracellular] + H2O [cytosol] → ADP [cytosol] + phosphate [cytosol] + iron(III)-enterobactin complex [cytosol] + H+ [cytosol]
   Genes: (bin_126_contig9_43325_44134_+) or (bin_126_contig2_538805_539566_+) or (bin_126_contig3_37395_38207_+)

286. solanesyl-diphosphate:4-hydroxybenzoate nonaprenyltransferase
   all-trans-nonaprenyl diphosphate + 4-Hydroxybenzoate → 4-hydroxy-3-nonaprenylbenzoate + diphosphate  (cytosol)
   Genes: bin_126_contig1_357639_358556_+

287. Fe(III)dicitrate-ABC transport
   ATP [cytosol] + iron(III) dicitrate [extracellular] + H2O [cytosol] → ADP [cytosol] + phosphate [cytosol] + iron(III) dicitrate [cytosol] + H+ [cytosol]
   Genes: (bin_126_contig9_43325_44134_+) or (bin_126_contig2_538805_539566_+) or (bin_126_contig3_37395_38207_+)

288. 4-hydroxybenzoate decaprenyltransferase
   all-trans-decaprenyl diphosphate + 4-Hydroxybenzoate → 4-hydroxy-3-decaprenylbenzoate + diphosphate  (cytosol)
   Genes: bin_126_contig1_357639_358556_+

289. RXN-9222
   all-trans-heptaprenyl diphosphate + 4-Hydroxybenzoate → 4-hydroxy-3-heptaprenylbenzoate + diphosphate  (cytosol)
   Genes: bin_126_contig1_357639_358556_+

290. protoheme transport via ABC system
   heme b [extracellular] + ATP [cytosol] + H2O [cytosol] ⇌ heme b [cytosol] + ADP [cytosol] + phosphate [cytosol] + H+ [cytosol]
   Genes: (bin_126_contig8_74743_75189_-) or (bin_126_contig4_139215_140519_-) or (bin_126_contig4_140498_140743_-)

291. Heme-ABC transport
   protoheme [extracellular] + ATP [cytosol] + H2O [cytosol] ⇌ protoheme [cytosol] + phosphate [cytosol] + ADP [cytosol] + H+ [cytosol]
   Genes: (bin_126_contig8_74743_75189_-) or (bin_126_contig4_139215_140519_-) or (bin_126_contig4_140498_140743_-)

292. RXN-20645
   protoheme + geranylgeranyl diphosphate + H2O → ferroheme oP2 + diphosphate  (cytosol)
   Genes: bin_126_contig1_396388_397188_+

293. heme o biosynthesis
   protoheme + (2E,6E)-farnesyl diphosphate + H2O → ferroheme o + diphosphate  (cytosol)
   Genes: bin_126_contig1_396388_397188_+

294. rxn03894
   all-trans-hexaprenyl diphosphate + 4-Hydroxybenzoate → 4-hydroxy-3-hexaprenylbenzoate + diphosphate  (cytosol)
   Genes: bin_126_contig1_357639_358556_+

295. 4-hydroxybenzoate nonaprenyltransferase
   an isoprenoid diphosphate + 4-Hydroxybenzoate → a 4-hydroxy-3-polyprenylbenzoate + diphosphate  (cytosol)
   Genes: bin_126_contig1_357639_358556_+

296. 23S rRNA (uracil1939-C5)-methyltransferase
   S-adenosyl-L-methionine + a uracil1939 in 23S rRNA → a 5-methyluracil1939 in 23S rRNA + S-adenosyl-L-homocysteine + H+  (cytosol)
   Genes: bin_126_contig1_431970_432782_-

297. RNA*DNA hybrid ribonucleotidohydrolase
   a RNA-DNA hybrid + H2O → DNA + a nucleoside 5'-monophosphate  (cytosol)
   Genes: (bin_126_contig1_92397_92867_+) or (bin_126_contig2_1059006_1059467_+) or (bin_126_contig2_1058836_1058997_+)

298. RXN-14473
   a nucleoside 5'-monophosphate + H2O → a nucleoside + phosphate  (cytosol)
   Genes: (bin_126_contig2_435328_435798_-) or (bin_126_contig4_82755_83414_+)

299. UDPglucose:N-acylsphingosine D-glucosyltransferase
   UDP-α-D-glucose + a sphingosine ceramide → a β-D-glucosyl-N-acylsphingosine + UDP + H+  (cytosol)
   Genes: bin_126_contig2_502930_504138_-

300. 16S rRNA (uracil1498-N3)-methyltransferase
   S-adenosyl-L-methionine + a uracil1498 in 16S rRNA → S-adenosyl-L-homocysteine + an N3-methyluracil1498 in 16S rRNA + H+  (cytosol)
   Genes: bin_126_contig1_356921_357352_-

301. RXN-8751
   hypoxanthine + H2O + NAD+ ⇌ 6,8-dihydroxypurine + NADH + H+  (cytosol)
   Genes: (bin_126_contig2_1406973_1407149_-) or (bin_126_contig9_21479_21829_-) or (bin_126_contig9_21036_21398_-) or (bin_126_contig2_1407253_1407531_-) or (bin_126_contig2_1405747_1406931_-) or (bin_126_contig7_125328_126860_+)

302. RXN-8752
   6,8-dihydroxypurine + H2O + NAD+ → urate + NADH + H+  (cytosol)
   Genes: (bin_126_contig2_1406973_1407149_-) or (bin_126_contig9_21479_21829_-) or (bin_126_contig9_21036_21398_-) or (bin_126_contig2_1407253_1407531_-) or (bin_126_contig2_1405747_1406931_-) or (bin_126_contig7_125328_126860_+)

303. RXN-18272
   UDP-α-D-glucose + a ceramide → a glucosylceramide + UDP + H+  (cytosol)
   Genes: bin_126_contig2_502930_504138_-

304. S-adenosyl-L-methionine:cobalt-factor-II C20-methyltransferase
   S-adenosyl-L-methionine + cobalt-precorrin-2 → S-adenosyl-L-homocysteine + cobalt-precorrin-3  (cytosol)
   Genes: bin_126_contig4_12733_13458_-

305. Xanthine:NAD+ oxidoreductase
   hypoxanthine + NAD+ + H2O ⇌ xanthine + NADH + H+  (cytosol)
   Genes: (bin_126_contig2_1406973_1407149_-) or (bin_126_contig9_21479_21829_-) or (bin_126_contig9_21036_21398_-) or (bin_126_contig2_1407253_1407531_-) or (bin_126_contig2_1405747_1406931_-) or (bin_126_contig7_125328_126860_+)

306. RXN-12280
   an exposed unphosphorylated, (α-1,6)-branched malto-oligosaccharide tail on amylopectin + H2O → amylopectin + a linear malto-oligosaccharide  (cytosol)
   Genes: (bin_126_contig1_16598_17176_-) or (bin_126_contig1_15613_16620_-) or (bin_126_contig1_17079_17729_-)

307. RXN-7793
   UDP-α-D-glucose + a dihydroceramide ⇌ a β-D-glucosyl-N-acylsphinganine + UDP + H+  (cytosol)
   Genes: bin_126_contig2_502930_504138_-

308. RXN-8753
   purine + H2O + NAD+ → 8-hydroxypurine + NADH + H+  (cytosol)
   Genes: (bin_126_contig2_1406973_1407149_-) or (bin_126_contig9_21479_21829_-) or (bin_126_contig9_21036_21398_-) or (bin_126_contig2_1407253_1407531_-) or (bin_126_contig2_1405747_1406931_-) or (bin_126_contig7_125328_126860_+)

309. dCTP aminohydrolase
   H+ + H2O + dCTP → ammonium + dUTP  (cytosol)
   Genes: bin_126_contig2_497442_497996_-

310. Hydroxybenzoylformate decarboxylase
   H+ + 4-hydroxyphenylglyoxylate ⇌ 4-hydroxybenzaldehyde + CO2  (cytosol)
   Genes: (bin_126_contig2_491196_492152_+) or (bin_126_contig2_490459_491709_+)

311. Urea-1-carboxylate amidohydrolase
   urea-1-carboxylate + H2O + 3 H+ → 2 ammonium + 2 CO2  (cytosol)
   Genes: (bin_126_contig9_57862_58587_-) or (bin_126_contig9_56786_57820_-) or (bin_126_contig1_36067_36495_+) or (bin_126_contig1_35495_36034_+)

312. RNase E
   RNase E degradation substrate mRNA + H2O → an mRNA fragment  (cytosol)
   Genes: (bin_126_contig1_73497_75071_-) or (bin_126_contig1_75032_76336_-)

313. S-Adenosyl-L-methionine:1-precorrin-6Y C5,15-methyltransferase
   2 S-adenosyl-L-methionine + precorrin-6B → precorrin-8x + 2 S-adenosyl-L-homocysteine + CO2 + H+  (cytosol)
   Genes: (bin_126_contig4_9505_10656_-) or (bin_126_contig4_10907_11116_-)

314. RXN-20557
   an sn-glycero-3-phospho-N-(acyl)ethanolamine + H2O → an N-acylethanolamine + sn-glycerol 3-phosphate + H+  (cytosol)
   Genes: bin_126_contig2_1181473_1182024_-

315. RXN-14455
   Cu+ [cytosol] + ATP [cytosol] + H2O [cytosol] → Cu+ [extracellular] + ADP [cytosol] + phosphate [cytosol] + H+ [cytosol]
   Genes: bin_126_contig1_151535_153910_+

316. RXN-16938
   peptidoglycan dimer with pentapeptide stems (meso-diaminopimelate containing) + H2O → peptidoglycan dimer with a single pentapeptide stem (meso-diaminopimelate containing) + L-alanyl-γ-D-glutamyl-meso-2,6-diaminopimeloyl-D-alanyl-D-alanine  (cytosol)
   Genes: bin_126_contig1_76830_77729_+

317. 23S rRNA (pseudouridine1915-N3)-methyltransferase
   S-adenosyl-L-methionine + a pseudouridine1915 in 23S rRNA → S-adenosyl-L-homocysteine + an N3-methylpseudouridine1915 in 23S rRNA + H+  (cytosol)
   Genes: bin_126_contig2_485069_485524_+

318. Aliphatic-amine oxidase
   an aliphatic amine + H2O + dioxygen → an aldehyde + ammonium + hydrogen peroxide  (cytosol)
   Genes: bin_126_contig9_30176_32380_+

319. CAO (ambiguous)
   a primary amine + H2O + dioxygen + H+ → an aldehyde + ammonium + hydrogen peroxide  (cytosol)
   Genes: bin_126_contig9_30176_32380_+

320. 5,6-Dihydrothymine:NAD+ oxidoreductase
   5,6-dihydrothymine + NAD+ ⇌ thymine + NADH + H+  (cytosol)
   Genes: (bin_126_contig3_69490_69918_-) or (bin_126_contig3_69089_69529_-) or (bin_126_contig3_67276_68544_-) or (bin_126_contig3_68778_69074_-)

321. 5-Methylcytosine aminohydrolase
   5-methylcytosine + H2O + H+ ⇌ thymine + ammonium  (cytosol)
   Genes: bin_126_contig2_16547_17011_-

322. RXN-14267
   N-acetyl-α-D-muramoyl-L-alanine(1-) + H2O → N-acetyl-D-muramate + L-alanine  (cytosol)
   Genes: bin_126_contig1_76830_77729_+

323. L-N-carbamoylase
   an N-carbamoyl-L-amino acid + H2O + 2 H+ → an L-amino acid + ammonium + CO2  (cytosol)
   Genes: (bin_126_contig9_15463_16464_+) or (bin_126_contig9_15221_15466_+) or (bin_126_contig3_65979_66371_-) or (bin_126_contig3_66631_67239_-)

324. RXN-16637
   an L-cysteinyl-[tRNACys] + H2O ⇌ L-cysteine + a tRNACys + H+  (cytosol)
   Genes: (bin_126_contig2_481005_481193_+) or (bin_126_contig2_480650_480955_+)

325. RXN-22915
   (R)-4'-phosphopantothenoyl-cytidylate + L-cysteine → (R)-4'-phosphopantothenoyl-L-cysteine + CMP + 2 H+  (cytosol)

326. N-substituted aminoacyl transfer RNA hydrolase
   H2O + an N-modified aminoacyl-[tRNA] → an uncharged tRNA + an N-modified amino acid + H+  (cytosol)
   Genes: (bin_126_contig2_481005_481193_+) or (bin_126_contig2_480650_480955_+)

327. RXN1YI0-21
   dioxygen [extracellular] + 4 H+ [extracellular] + 4 e- [cytosol] → 2 H2O [extracellular]

328. RXN-21451
   CO2 + 2 H+ + 2 e- → carbon monoxide + H2O  (cytosol)

329. IPP transferase
   prenyl diphosphate + an adenosine37 in tRNA → N6-(3-methylbut-2-en-1-yl)-adenosine37 in tRNA + diphosphate  (cytosol)
   Genes: bin_126_contig1_143591_144652_+

330. RXN0-6523
   RNase G degradation substrate mRNA + H2O → 2 an mRNA fragment  (cytosol)
   Genes: (bin_126_contig1_73497_75071_-) or (bin_126_contig1_75032_76336_-)

331. RXN0-6522
   a 9S rRNA + 2 H2O → a 5S rRNA + 2 an rRNA fragment  (cytosol)
   Genes: (bin_126_contig1_73497_75071_-) or (bin_126_contig1_75032_76336_-)

332. L-O-Phosphoserine phosphohydrolase
   L(or D)-O-phosphoserine + H2O + H+ → D-or-L-serine + phosphate  (cytosol)
   Genes: bin_126_contig1_142671_143561_-

333. RXN0-6521
   RNase E mRNA processing substrate + H2O → RNase E processing product mRNA + an mRNA fragment  (cytosol)
   Genes: (bin_126_contig1_73497_75071_-) or (bin_126_contig1_75032_76336_-)

334. L-Histidinol:NAD+ oxidoreductase
   histidinol + 2 NAD+ + H2O → L-histidine + 2 NADH + 3 H+  (cytosol)
   Genes: bin_126_contig1_71263_72576_-

335. ATP phosphohydrolase (protein-secreting)
   wound RNA + ATP + H2O → an unwound RNA + ADP + phosphate + H+  (cytosol)
   Genes: (bin_126_contig1_140853_141254_-) or (bin_126_contig2_841010_841759_-) or (bin_126_contig2_246342_248243_+) or (bin_126_contig2_233696_234031_-) or (bin_126_contig2_840537_841013_-) or (bin_126_contig2_245896_246441_+) or (bin_126_contig8_120786_121997_-) or (bin_126_contig2_234037_234321_-) or (bin_126_contig8_120241_120609_-) or (bin_126_contig2_839195_839977_-) or (bin_126_contig2_231849_232250_-) or (bin_126_contig2_840037_840501_-) or (bin_126_contig2_233076_233702_-) or (bin_126_contig2_232459_233079_-) or (bin_126_contig1_140344_140703_-) or (bin_126_contig2_751882_753222_+) or (bin_126_contig1_140054_140311_-)

336. Geranylgeranyl-diphosphate:geranylgeranyl-diphosphate
   2 geranylgeranyl diphosphate → prephytoene diphosphate + diphosphate  (cytosol)

337. prephytoene diphosphate:geranylgeranyl-diphosphate
   prephytoene diphosphate ⇌ 15-cis-phytoene + diphosphate  (cytosol)

338. RXN-18448
   ATP + 2-methylbutanoate + CoA → diphosphate + AMP + (2S)-2-methylbutanoyl-CoA  (cytosol)
   Genes: (bin_126_contig2_824488_826002_+) or (bin_126_contig2_824246_824524_+) or (bin_126_contig2_469119_470417_+) or (bin_126_contig2_468341_468760_+)

339. D-aspartyl/L-isoaspartyl methyltransferase
   S-adenosyl-L-methionine + a [protein]-L-β-isoaspartate → S-adenosyl-L-homocysteine + a protein L-β-isoaspartate α-methyl ester  (cytosol)
   Genes: bin_126_contig2_1357832_1358500_-

340. 23S rRNA pseudouridine1911/1915/1917 synthase
   a 23S rRNA uridine1911/1915/1917 → a pseudouridine1911/1915/1917 in 23S rRNA  (cytosol)
   Genes: bin_126_contig3_35082_36260_-

341. RXN-18447
   ATP + isobutanoate + CoA → diphosphate + AMP + isobutanoyl-CoA  (cytosol)
   Genes: (bin_126_contig2_824488_826002_+) or (bin_126_contig2_824246_824524_+) or (bin_126_contig2_469119_470417_+) or (bin_126_contig2_468341_468760_+)

342. Sedoheptulose 1,7-bisphosphate 1-phosphohydrolase
   H2O + D-sedoheptulose 1,7-bisphosphate → D-sedoheptulose 7-phosphate + phosphate  (cytosol)
   Genes: bin_126_contig3_31076_32074_+

343. RXN-18446
   ATP + 3-methylbutanoate + CoA → diphosphate + AMP + 3-methylbutanoyl-CoA  (cytosol)
   Genes: (bin_126_contig2_824488_826002_+) or (bin_126_contig2_824246_824524_+) or (bin_126_contig2_469119_470417_+) or (bin_126_contig2_468341_468760_+)

344. RXN-20718
   β-citryl-L-glutamine + H2O → L-glutamine + citrate  (cytosol)
   Genes: bin_126_contig2_449745_450671_-

345. aconitate hydratase, putative / citrate hydro-lyase/aconitase, putative
   citrate ⇌ D-threo-isocitrate  (cytosol)
   Genes: (bin_126_contig8_77855_78217_+) or (bin_126_contig8_75527_76693_+) or (bin_126_contig8_77220_77834_+)

346. Beta-ketoglutaric-isocitric carboxylase
   D-threo-isocitrate + NAD+ → 2-oxoglutarate + CO2 + NADH  (cytosol)
   Genes: bin_126_contig2_1150050_1151081_-

347. isocitrate dehydrogenase (NADP+)
   D-threo-isocitrate + NADP+ ⇌ oxalosuccinate + NADPH + H+  (cytosol)

348. RXN-22710
   2 L-glutamine + 2 H2O → 2 L-glutamate + 2 ammonia + 2 H+  (cytosol)

349. 6.3.5.7-RXN
   L-glutamine + an L-glutamyl-[tRNAGln] + ATP + H2O → L-glutamate + an L-glutaminyl-[tRNAGln] + phosphate + ADP + H+  (cytosol)
   Genes: (bin_126_contig8_45184_46638_-) or (bin_126_contig1_27273_27638_-) or (bin_126_contig8_48208_48408_-) or (bin_126_contig1_27700_28350_-) or (bin_126_contig8_46635_48122_-) or (bin_126_contig2_1403410_1404447_+) or (bin_126_contig1_28416_28631_-)

350. Asn-tRNAAsn:L-glutamine amido-ligase (ADP-forming)
   L-glutamine + an L-aspartyl-[tRNAAsn] + ATP + H2O → L-glutamate + an L-asparaginyl-[tRNAAsn] + phosphate + ADP + H+  (cytosol)
   Genes: (bin_126_contig8_45184_46638_-) or (bin_126_contig1_27273_27638_-) or (bin_126_contig8_48208_48408_-) or (bin_126_contig1_27700_28350_-) or (bin_126_contig8_46635_48122_-) or (bin_126_contig2_1403410_1404447_+) or (bin_126_contig1_28416_28631_-)

351. L-asparaginyl-tRNAasn hydrolase
   an L-asparaginyl-[tRNAAsn] + H2O → L-asparagine + tRNAAsn + H+  (cytosol)
   Genes: (bin_126_contig2_481005_481193_+) or (bin_126_contig2_480650_480955_+)

352. RXN-14256
   cobyrinate + L-glutamine + ATP + H2O → cob(II)yrinate c-monoamide + L-glutamate + ADP + phosphate + H+  (cytosol)

353. RXN-14257
   cob(II)yrinate c-monoamide + L-glutamine + ATP + H2O → cob(II)yrinate a,c-diamide + L-glutamate + ADP + phosphate + H+  (cytosol)

354. RXN-19339
   2 ATP + 2 cob(II)yrinate a,c-diamide + a [reduced flavoprotein] → 2 adenosyl-cob(III)yrinate a,c-diamide + 2 triphosphate + an [oxidized flavoprotein] + 2 H+  (cytosol)
   Genes: (bin_126_contig2_829125_829508_+) or (bin_126_contig5_85778_86413_-)

355. L-Lysine-ABC transport
   ATP [cytosol] + L-lysine [extracellular] + H2O [cytosol] → ADP [cytosol] + phosphate [cytosol] + L-lysine [cytosol] + H+ [cytosol]
   Genes: (bin_126_contig8_78282_78635_+) or (bin_126_contig8_78653_79042_+)

356. L-Lysine 2,3-aminomutase
   L-lysine → L-β-lysine  (cytosol)
   Genes: (bin_126_contig2_382504_382992_+) or (bin_126_contig2_383031_383273_+)

357. RXN-20900
   keto-D-fructose + L-lysine → N6-(D-glucosyl)-L-lysine + H2O  (cytosol)

358. L-lysine:[tRNAIle2]-cytidine34 ligase (AMP-forming)
   a cytidine34 in tRNAIle2 + L-lysine + ATP → a lysidine34 in tRNAIle2 + AMP + diphosphate + 2 H+  (cytosol)
   Genes: (bin_126_contig2_63439_64401_-) or (bin_126_contig2_64362_64655_-)

359. RXN-17848
   an L-phenylalanyl-[tRNAPhe] + an N-terminal L-lysyl-[protein] → L-phenylalanyl-L-lysyl-[protein] + a tRNAPhe + H+  (cytosol)
   Genes: bin_126_contig2_994748_995245_+

360. RXN-14517
   S-adenosyl-L-methionine + guanine37 in tRNAPhe → an N1-methylguanine37 in tRNAPhe + S-adenosyl-L-homocysteine + H+  (cytosol)
   Genes: bin_126_contig1_367867_368526_+

361. L-Histidine-ABC transport
   ATP [cytosol] + L-histidine [extracellular] + H2O [cytosol] → ADP [cytosol] + phosphate [cytosol] + L-histidine [cytosol] + H+ [cytosol]
   Genes: (bin_126_contig8_78282_78635_+) or (bin_126_contig8_78653_79042_+)

362. RXN-17847
   an L-phenylalanyl-[tRNAPhe] + an N-terminal arginyl-[protein] → L-phenylalanyl-L-arginyl-[protein] + a tRNAPhe + H+  (cytosol)
   Genes: bin_126_contig2_994748_995245_+

363. L-Glutamate-ABC transport
   H2O [cytosol] + a polar amino acid [extracellular] + ATP [cytosol] → phosphate [cytosol] + a polar amino acid [cytosol] + ADP [cytosol]
   Genes: (bin_126_contig8_78282_78635_+) or (bin_126_contig8_78653_79042_+)

364. L-Ornithine-ABC transport
   ATP [cytosol] + L-ornithine [extracellular] + H2O [cytosol] → ADP [cytosol] + phosphate [cytosol] + L-ornithine [cytosol] + H+ [cytosol]
   Genes: (bin_126_contig8_78282_78635_+) or (bin_126_contig8_78653_79042_+)

365. RXN-20717
   β-citryl-L-glutamate + H2O → L-glutamate + citrate  (cytosol)
   Genes: bin_126_contig2_449745_450671_-

366. L-Aspartate-ABC transport
   ATP [cytosol] + L-aspartate [extracellular] + H2O [cytosol] → ADP [cytosol] + L-aspartate [cytosol] + phosphate [cytosol] + H+ [cytosol]
   Genes: (bin_126_contig8_78282_78635_+) or (bin_126_contig8_78653_79042_+)

367. RXN-10
   O-ureido-L-homoserine + L-aspartate + ATP → H+ + canavaninosuccinate + AMP + diphosphate  (cytosol)
   Genes: (bin_126_contig4_65223_65834_+) or (bin_126_contig4_64595_64783_+) or (bin_126_contig4_64771_65151_+)

368. L-Aspartate 4-carboxy-lyase
   L-aspartate + H+ → L-alanine + CO2  (cytosol)
   Genes: (bin_126_contig4_129851_130855_-) or (bin_126_contig4_130872_131312_-) or (bin_126_contig2_559065_560369_+)

369. L-Aspartate:ammonia ligase (AMP-forming)
   ATP + L-aspartate + ammonia → diphosphate + AMP + L-asparagine  (cytosol)

370. L-Glutamate-ABC transport
   ATP [cytosol] + L-glutamate [extracellular] + H2O [cytosol] → ADP [cytosol] + phosphate [cytosol] + L-glutamate [cytosol] + H+ [cytosol]
   Genes: (bin_126_contig8_78282_78635_+) or (bin_126_contig8_78653_79042_+)

371. RXN0-5244-yeast
   ubiquinone-6 + 2 H+ + 2 e- → ubiquinol-6  (cytosol)

372. L-Glutamine-ABC transport
   ATP [cytosol] + L-glutamine [extracellular] + H2O [cytosol] → ADP [cytosol] + phosphate [cytosol] + L-glutamine [cytosol] + H+ [cytosol]
   Genes: (bin_126_contig8_78282_78635_+) or (bin_126_contig8_78653_79042_+)

373. L-Arginine-ABC transport
   ATP [cytosol] + L-arginine [extracellular] + H2O [cytosol] → ADP [cytosol] + phosphate [cytosol] + L-arginine [cytosol] + H+ [cytosol]
   Genes: (bin_126_contig8_78282_78635_+) or (bin_126_contig8_78653_79042_+)

374. RXN-11347
   UDP-N-acetyl-α-D-muramoyl-L-alanyl-γ-D-glutamyl-L-lysyl-D-alanine + di-trans,octa-cis-undecaprenyl phosphate ⇌ Und-PP-Mur2Ac-L-Ala-γ-D-Glu-L-Lys-D-Ala + UMP  (cytosol)
   Genes: (bin_126_contig1_184210_184455_-) or (bin_126_contig1_183374_184225_-)

375. RXN-11346
   Und-PP-Mur2Ac-L-Ala-γ-D-Glu-L-Lys-D-Ala + UDP-N-acetyl-α-D-glucosamine ⇌ H+ + Und-PP-β-D-GlcNAc-(1→4)-Mur2Ac-L-Ala-γ-D-Glu-L-Lys-D-Ala + UDP  (cytosol)
   Genes: (bin_126_contig1_179638_180396_-) or (bin_126_contig1_180456_180785_-)

376. MraY transferase
   UDP-N-acetyl-α-D-muramoyl-L-alanyl-γ-D-glutamyl-L-lysyl-D-alanyl-D-alanine + di-trans,octa-cis-undecaprenyl phosphate ⇌ Und-PP-Mur2Ac-L-Ala-γ-D-Glu-L-Lys-D-Ala-D-Ala + UMP  (cytosol)
   Genes: (bin_126_contig1_184210_184455_-) or (bin_126_contig1_183374_184225_-)